Lactobacillus delbrueckii subsp. lactis DSM 20072 (Tjmoutinho/Lactobacillus): Glutathione metabolism
Organism: Lactobacillus delbrueckii subsp. lactis DSM 20072
3 reactions and 3 genes.
The model file names no subsystems; reactions are grouped by the subsystem or pathway that their identifiers have in BiGG, VMH, KEGG or MetaCyc, so a group may be only a fragment of its pathway.

- H2O + Cys-Gly ⇌ Glycine + L-Cysteine in the cytosol. L-cysteinylglycine dipeptidase (EC 3.4.11.1, 3.4.11.2, 3.4.11.23), encoded by 888027_._3_._peg_._1486 or 888027_._3_._peg_._374.
- L-Glutamate + Cys-Gly → H2O + GSH in the cytosol. glutathione gamma-glutamylaminopeptidase (EC 2.3.2.2, 3.4.19.13), no gene assigned.
- 2 GSH + H2S2O3 ⇌ H+ + Sulfite + Oxidized glutathione + H2S in the cytosol. Thiosulfate:thiol sulfurtransferase (EC 2.8.1.3), encoded by 888027_._3_._peg_._1666.